One subsystem of AGORA2 Escherichia coli 4 0522, a genome-scale metabolic model of Escherichia coli 4 0522, version 2.01: 7 reactions and 7 genes.

- CMP-N-acetyl-beta-neuraminate(2-) + alpha-N-acetylneuraminosyl-(2->3)-beta-D-galactosyl-(1->4)-beta-D-glucosylceramide(1-) <-> CMP + GD3 + proton in the cytosol. CMP-N-acetylneuraminate:alpha-N-acetylneuraminyl-2,3-beta-D-galactoside alpha-2,8-N-acetylneuraminyltransferase, encoded by EC40522_RS23830 or WP_000347235.1.
- alpha-N-Acetylneuraminyl-2,3-beta-D-galactosyl-R + CMP-N-acetyl-beta-neuraminate(2-) <-> alpha-N-Acetylneuraminyl-2,8-alpha-N-acetylneuraminyl-2,3-beta-D- galactosyl-R + CMP + proton in the cytosol. CMP-N-acetylneuraminate:alpha-N-acetylneuraminyl-2,3-beta-D-galactoside alpha-2,8-N-acetylneuraminyltransferase, encoded by EC40522_RS23830 or WP_000347235.1.
- N-acetylneuraminate + GT1b <-> GQ1 + Water in the cytosol. Acylneuraminyl hydrolase, encoded by WP_000871517.1.
- N-acetylneuraminate + D-galactosyl-N-acylsphingosine + proton <-> N-Acetylneuraminyl-Galactosylceramide + Water in the cytosol. Acylneuraminyl hydrolase, encoded by WP_000871517.1.
- D-galactopyranose 1-phosphate + Water <-> L-Galactose + hydrogenphosphate in the cytosol. beta-L-galactose-1-phosphate phosphohydrolase, encoded by WP_001344715.1.
- ganglioside GM1 + Water <-> N-Acetyl-D-galactosaminyl-1,4-beta-N-acetylneuraminyl-2,3-alpha-D- galactosyl-1,4-beta-D-glucosylceramide + D-Galactose in the cytosol. D-Galactosyl-N-acetyl-D-galactosaminyl-(N-acetylneuraminyl)-D- galactosyl-D-glucosylceramide galactohydrolase, encoded by EC40522_RS23470.
- D-Galactosyl-1,4-beta-D-glucosyl-R + UDP-D-galactose(2-) <-> D-Galactosyl-1,3-beta-D-galactosyl-1,4-beta-D-glucosyl-R + proton + UDP in the cytosol. UDP-alpha-D-galactose:D-galactosyl-(1->4)-beta-D-glucosyl-R 3-beta-galactosyltransferase, encoded by WP_000139660.1 or EC40522_RS22525.

Genes: EC40522_RS23830, WP_000347235.1, WP_000871517.1, WP_001344715.1, EC40522_RS23470, WP_000139660.1, EC40522_RS22525

Subsystem: N-glycan degradation